# Biosynthesis of nucleotide sugars - Mycoavidus cysteinexigens
KEGG pathway mcys01250
Organism: Mycoavidus cysteinexigens (Prokaryotes > Bacteria > Betaproteobacteria > Mycoavidus)
Projected from a reference pathway through KEGG orthologs, so not all of it need apply to this organism.
Class: Pathway map

UDP-MurNAc biosynthesis, Fru-6P => UDP-MurNAc (module M00995, complete in this genome)
1. D-Fructose 6-phosphate => D-Glucosamine 6-phosphate. L-Glutamine + D-Fructose 6-phosphate <=> L-Glutamate + D-Glucosamine 6-phosphate (R00768, EC 2.6.1.16). Catalysed by glutamine---fructose-6-phosphate transaminase (isomerizing): MCB1EB_0090.
2. D-Glucosamine 6-phosphate => alpha-D-Glucosamine 1-phosphate. alpha-D-Glucosamine 1-phosphate <=> D-Glucosamine 6-phosphate (R02060, EC 5.4.2.10). Catalysed by phosphoglucosamine mutase: MCB1EB_2067.
3. alpha-D-Glucosamine 1-phosphate => N-Acetyl-alpha-D-glucosamine 1-phosphate. Acetyl-CoA + alpha-D-Glucosamine 1-phosphate <=> CoA + N-Acetyl-alpha-D-glucosamine 1-phosphate (R05332, EC 2.3.1.157). Catalysed by bifunctional UDP-N-acetylglucosamine pyrophosphorylase / glucosamine-1-phosphate N-acetyltransferase: MCB1EB_0089.
4. N-Acetyl-alpha-D-glucosamine 1-phosphate => UDP-N-acetyl-alpha-D-glucosamine. UTP + N-Acetyl-alpha-D-glucosamine 1-phosphate <=> Diphosphate + UDP-N-acetyl-alpha-D-glucosamine (R00416, EC 2.7.7.23). Catalysed by bifunctional UDP-N-acetylglucosamine pyrophosphorylase / glucosamine-1-phosphate N-acetyltransferase: MCB1EB_0089.
5. UDP-N-acetyl-alpha-D-glucosamine => UDP-N-acetyl-3-(1-carboxyvinyl)-D-glucosamine. Phosphoenolpyruvate + UDP-N-acetyl-alpha-D-glucosamine <=> UDP-N-acetyl-3-(1-carboxyvinyl)-D-glucosamine + Orthophosphate (R00660, EC 2.5.1.7). Catalysed by UDP-N-acetylglucosamine 1-carboxyvinyltransferase: MCB1EB_0288.
6. UDP-N-acetyl-3-(1-carboxyvinyl)-D-glucosamine => UDP-N-acetylmuramate. UDP-N-acetylmuramate + NAD+ <=> UDP-N-acetyl-3-(1-carboxyvinyl)-D-glucosamine + NADH + H+ (R03191, EC 1.3.1.98). Catalysed by UDP-N-acetylmuramate dehydrogenase: MCB1EB_2158. Alternatively: UDP-N-acetylmuramate + NADP+ <=> UDP-N-acetyl-3-(1-carboxyvinyl)-D-glucosamine + NADPH + H+ (R03192, EC 1.3.1.98). Catalysed by UDP-N-acetylmuramate dehydrogenase: MCB1EB_2158.

ADP-LDmanHep biosynthesis, sedoheptulose-7P => ADP-LDmanHep (module M00064, complete in this genome)
1. Sedoheptulose 7-phosphate <=> D-glycero-beta-D-manno-Heptose 7-phosphate (R05645, EC 5.3.1.28). Catalysed by D-sedoheptulose 7-phosphate isomerase: MCB1EB_2280.
2. D-glycero-beta-D-manno-Heptose 7-phosphate => D-glycero-beta-D-manno-Heptose 1,7-bisphosphate. ATP + D-glycero-beta-D-manno-Heptose 7-phosphate <=> ADP + D-glycero-beta-D-manno-Heptose 1,7-bisphosphate (R05646, EC 2.7.1.167). Catalysed by D-glycero-beta-D-manno-heptose-7-phosphate kinase: MCB1EB_1751.
3. D-glycero-beta-D-manno-Heptose 1,7-bisphosphate => D-glycero-beta-D-manno-Heptose 1-phosphate. D-glycero-beta-D-manno-Heptose 1,7-bisphosphate + H2O <=> D-glycero-beta-D-manno-Heptose 1-phosphate + Orthophosphate (R05647, EC 3.1.3.82). Catalysed by D-glycero-D-manno-heptose 1,7-bisphosphate phosphatase: MCB1EB_1931.
4. D-glycero-beta-D-manno-Heptose 1-phosphate => ADP-D-glycero-beta-D-manno-heptose. ATP + D-glycero-beta-D-manno-Heptose 1-phosphate <=> Diphosphate + ADP-D-glycero-beta-D-manno-heptose (R05644, EC 2.7.7.70). Catalysed by D-glycero-beta-D-manno-heptose 1-phosphate adenylyltransferase: MCB1EB_2245.
5. ADP-D-glycero-beta-D-manno-heptose <=> ADP-L-glycero-beta-D-manno-heptose (R05176, EC 5.1.3.20). Catalysed by ADP-L-glycero-D-manno-heptose 6-epimerase: MCB1EB_1750.

CMP-KDO biosynthesis, ribulose-5P => CMP-KDO (module M00063, complete in this genome)
1. D-Ribulose 5-phosphate => D-Arabinose 5-phosphate. D-Arabinose 5-phosphate <=> D-Ribulose 5-phosphate (R01530, EC 5.3.1.13). Catalysed by arabinose-5-phosphate isomerase: MCB1EB_0491, MCB1EB_0568.
2. D-Arabinose 5-phosphate => 3-Deoxy-D-manno-octulosonate 8-phosphate. 3-Deoxy-D-manno-octulosonate 8-phosphate + Orthophosphate <=> Phosphoenolpyruvate + D-Arabinose 5-phosphate + H2O (R03254, EC 2.5.1.55). Catalysed by 2-dehydro-3-deoxyphosphooctonate aldolase (KDO 8-P synthase): MCB1EB_1663.
3. 3-Deoxy-D-manno-octulosonate 8-phosphate => 3-Deoxy-D-manno-octulosonate. 3-Deoxy-D-manno-octulosonate 8-phosphate + H2O <=> 3-Deoxy-D-manno-octulosonate + Orthophosphate (R03350, EC 3.1.3.45). Catalysed by 3-deoxy-D-manno-octulosonate 8-phosphate phosphatase (KDO 8-P phosphatase): MCB1EB_0569.
4. 3-Deoxy-D-manno-octulosonate => CMP-3-deoxy-D-manno-octulosonate. CTP + 3-Deoxy-D-manno-octulosonate <=> Diphosphate + CMP-3-deoxy-D-manno-octulosonate (R03351, EC 2.7.7.38). Catalysed by 3-deoxy-manno-octulosonate cytidylyltransferase (CMP-KDO synthetase): MCB1EB_0490, MCB1EB_2151.

dTDP-L-Rha biosynthesis, Glc-1P => dTDP-L-Rha (module M00793, complete in this genome)
1. D-Glucose 1-phosphate => dTDP-glucose. dTTP + D-Glucose 1-phosphate <=> Diphosphate + dTDP-glucose (R02328, EC 2.7.7.24). Catalysed by glucose-1-phosphate thymidylyltransferase: MCB1EB_0534, MCB1EB_2103.
2. dTDP-glucose => dTDP-4-oxo-6-deoxy-D-glucose. dTDP-glucose <=> dTDP-4-oxo-6-deoxy-D-glucose + H2O (R06513, EC 4.2.1.46). Catalysed by dTDP-glucose 4,6-dehydratase: MCB1EB_2104.
3. dTDP-4-oxo-6-deoxy-D-glucose <=> dTDP-4-dehydro-beta-L-rhamnose (R06514, EC 5.1.3.13). Catalysed by dTDP-4-dehydrorhamnose 3,5-epimerase: MCB1EB_2102.
4. dTDP-4-dehydro-beta-L-rhamnose => dTDP-L-rhamnose. dTDP-L-rhamnose + NADP+ <=> dTDP-4-dehydro-beta-L-rhamnose + NADPH + H+ (R02777, EC 1.1.1.133). Catalysed by dTDP-4-dehydrorhamnose reductase: MCB1EB_2101.

UDP-MurNAc biosynthesis, anhMurNAc => UDP-MurNAc (module M00996, complete in this genome)
1. 1,6-Anhydro-N-acetyl-beta-muramate => N-Acetylmuramic acid 6-phosphate. ATP + 1,6-Anhydro-N-acetyl-beta-muramate + H2O <=> ADP + N-Acetylmuramic acid 6-phosphate (R12755, EC 2.7.1.170). Catalysed by anhydro-N-acetylmuramic acid kinase: MCB1EB_1947.
2. N-Acetylmuramic acid 6-phosphate => N-Acetylmuramate. N-Acetylmuramic acid 6-phosphate + H2O <=> N-Acetylmuramate + Orthophosphate (R11785, EC 3.1.3.105). Catalysed by N-acetyl-D-muramate 6-phosphate phosphatase: MCB1EB_1768.
3. N-Acetylmuramate => N-Acetylmuramic acid alpha-1-phosphate. N-Acetylmuramate + ATP <=> N-Acetylmuramic acid alpha-1-phosphate + ADP (R11024, EC 2.7.1.221). Catalysed by N-acetylmuramate 1-kinase: MCB1EB_1937.
4. N-Acetylmuramic acid alpha-1-phosphate => UDP-N-acetylmuramate. N-Acetylmuramic acid alpha-1-phosphate + UTP <=> UDP-N-acetylmuramate + Diphosphate (R11025, EC 2.7.7.99). Catalysed by N-acetyl-alpha-D-muramate 1-phosphate uridylyltransferase: MCB1EB_1939.

UDP-Glc biosynthesis, Glc => UDP-Glc (module M00549, partly present)
1. alpha-D-Glucose => alpha-D-Glucose 6-phosphate. Reaction R01786 or R02189. No gene is listed for this step.
2. alpha-D-Glucose 6-phosphate => D-Glucose 1-phosphate. D-Glucose 1-phosphate <=> alpha-D-Glucose 6-phosphate (R00959, EC 5.4.2.2). Catalysed by phosphomannomutase / phosphoglucomutase: MCB1EB_1779.
3. D-Glucose 1-phosphate => UDP-glucose. UTP + D-Glucose 1-phosphate <=> Diphosphate + UDP-glucose (R00289, EC 2.7.7.9). Catalysed by UTP--glucose-1-phosphate uridylyltransferase: MCB1EB_0162.

GDP-DDmanHep biosynthesis, sedoheptulose-7P => GDP-DDmanHep (module M01028, partly present)
1. Sedoheptulose 7-phosphate <=> D-glycero-alpha-D-manno-Heptose 7-phosphate (R09769, EC 5.3.1.28). Catalysed by D-sedoheptulose 7-phosphate isomerase: MCB1EB_2280.
2. D-glycero-alpha-D-manno-Heptose 7-phosphate => D-glycero-alpha-D-manno-Heptose 1,7-bisphosphate. Reaction R09770. No gene is listed for this step.
3. D-glycero-alpha-D-manno-Heptose 1,7-bisphosphate => D-glycero-alpha-D-manno-Heptose 1-phosphate. D-glycero-alpha-D-manno-Heptose 1,7-bisphosphate + H2O <=> D-glycero-alpha-D-manno-Heptose 1-phosphate + Orthophosphate (R09771, EC 3.1.3.83). Catalysed by D-glycero-D-manno-heptose 1,7-bisphosphate phosphatase: MCB1EB_1931.
4. D-glycero-alpha-D-manno-Heptose 1-phosphate => GDP-D-glycero-alpha-D-manno-heptose. Reaction R09772. No gene is listed for this step.

GDP-Man biosynthesis, Fru-6P => GDP-Man (module M01000, partly present)
1. D-Fructose 6-phosphate <=> D-Mannose 6-phosphate. D-Mannose 6-phosphate <=> D-Fructose 6-phosphate (R00772, EC 5.3.1.8). Catalysed by glucose/mannose-6-phosphate isomerase: MCB1EB_0917.
2. D-Mannose 6-phosphate <=> D-Mannose 1-phosphate (R01818, EC 5.4.2.8). Catalysed by phosphomannomutase / phosphoglucomutase: MCB1EB_1779.
3. D-Mannose 1-phosphate => GDP-mannose. Reaction R00885. No gene is listed for this step.

Further reactions
- CDP-4-dehydro-6-deoxy-D-glucose => CDP-4-dehydro-3,6-dideoxy-D-glucose. CDP-4-dehydro-3,6-dideoxy-D-glucose + NAD+ + H2O <=> CDP-4-dehydro-6-deoxy-D-glucose + NADH + H+ (R03391, EC 1.17.1.1). Catalysed by CDP-4-dehydro-6-deoxyglucose reductase, E3: MCB1EB_0373.
- CDP-4-dehydro-6-deoxy-D-glucose => CDP-4-dehydro-3,6-dideoxy-D-glucose. CDP-4-dehydro-3,6-dideoxy-D-glucose + NADP+ + H2O <=> CDP-4-dehydro-6-deoxy-D-glucose + NADPH + H+ (R03392, EC 1.17.1.1). Catalysed by CDP-4-dehydro-6-deoxyglucose reductase, E3: MCB1EB_0373.
- UDP-glucose => UDP-glucuronate. UDP-glucose + H2O + 2 NAD+ <=> UDP-glucuronate + 2 NADH + 2 H+ (R00286, EC 1.1.1.22). Catalysed by UDPglucose 6-dehydrogenase: MCB1EB_1752.
- UDP-glucose <=> UDP-alpha-D-galactose (R00291, EC 5.1.3.2). Catalysed by UDP-glucose 4-epimerase: MCB1EB_1780.
- alpha-D-Glucose 6-phosphate <=> D-Fructose 6-phosphate (R13199, EC 5.3.1.9). Catalysed by glucose-6-phosphate isomerase: MCB1EB_1257; glucose/mannose-6-phosphate isomerase: MCB1EB_0917.
- N-Acetyl-D-glucosamine => N-Acetyl-alpha-D-glucosamine 1-phosphate. N-Acetyl-D-glucosamine + ATP <=> N-Acetyl-alpha-D-glucosamine 1-phosphate + ADP (R08968, EC 2.7.1.162, 2.7.1.-). Catalysed by N-acetylmuramate 1-kinase: MCB1EB_1937.

Modules complete in this genome
- CMP-KDO biosynthesis, ribulose-5P => CMP-KDO (M00063)
- ADP-LDmanHep biosynthesis, sedoheptulose-7P => ADP-LDmanHep (M00064)
- dTDP-L-Rha biosynthesis, Glc-1P => dTDP-L-Rha (M00793)
- UDP-GlcNAc biosynthesis, prokaryotes, Fru-6P => UDP-GlcNAc (M00909)
- UDP-MurNAc biosynthesis, Fru-6P => UDP-MurNAc (M00995)
- UDP-MurNAc biosynthesis, anhMurNAc => UDP-MurNAc (M00996)
